Metabolic pathways - Fragaria vesca (woodland strawberry) (part 4 of 12)
KEGG pathway fve01100
Organism: Fragaria vesca (woodland strawberry) (Eukaryotes > Plants > Eudicots > Rose family)
Derived from the reference map by orthology, which does not show that the pathway is active here.

Shikimate pathway, phosphoenolpyruvate + erythrose-4P => chorismate (module M00022, complete in this genome)
(1) Phosphoenolpyruvate + D-Erythrose 4-phosphate <=> 2-Dehydro-3-deoxy-D-arabino-heptonate 7-phosphate. Phosphoenolpyruvate + D-Erythrose 4-phosphate + H2O <=> 2-Dehydro-3-deoxy-D-arabino-heptonate 7-phosphate + Orthophosphate (R01826, EC 2.5.1.54). Catalysed by 3-deoxy-7-phosphoheptulonate synthase: 101299003, 101308181, 101314504.
(2) 2-Dehydro-3-deoxy-D-arabino-heptonate 7-phosphate <=> 3-Dehydroquinate. 2-Dehydro-3-deoxy-D-arabino-heptonate 7-phosphate <=> 3-Dehydroquinate + Orthophosphate (R03083, EC 4.2.3.4). Catalysed by 3-dehydroquinate synthase: 101293715.
(3) 3-Dehydroquinate <=> 3-Dehydroshikimate. 3-Dehydroquinate <=> 3-Dehydroshikimate + H2O (R03084, EC 4.2.1.10). Catalysed by 3-dehydroquinate dehydratase / shikimate dehydrogenase: 101303651, 101311317, 101311490, 101311774.
(4) 3-Dehydroshikimate <=> Shikimate. Shikimate + NADP+ <=> 3-Dehydroshikimate + NADPH + H+ (R02413, EC 1.1.1.25). Catalysed by 3-dehydroquinate dehydratase / shikimate dehydrogenase: 101303651, 101311317, 101311490, 101311774.
(5) Shikimate <=> Shikimate 3-phosphate. ATP + Shikimate <=> ADP + Shikimate 3-phosphate (R02412, EC 2.7.1.71). Catalysed by shikimate kinase: 101311296.
(6) Shikimate 3-phosphate <=> 5-O-(1-Carboxyvinyl)-3-phosphoshikimate. Phosphoenolpyruvate + Shikimate 3-phosphate <=> Orthophosphate + 5-O-(1-Carboxyvinyl)-3-phosphoshikimate (R03460, EC 2.5.1.19). Catalysed by 3-phosphoshikimate 1-carboxyvinyltransferase: 101298062.
(7) 5-O-(1-Carboxyvinyl)-3-phosphoshikimate <=> Chorismate. 5-O-(1-Carboxyvinyl)-3-phosphoshikimate <=> Chorismate + Orthophosphate (R01714, EC 4.2.3.5). Catalysed by chorismate synthase: 101298831.

Castasterone biosynthesis, plants, campesterol => castasterone (module M00371, complete in this genome)
(1) Campesterol <=> 22alpha-Hydroxy-campesterol. Campesterol + Oxygen + [Reduced NADPH---hemoprotein reductase] <=> 22alpha-Hydroxy-campesterol + [Oxidized NADPH---hemoprotein reductase] + H2O (R07445, EC 1.14.14.178). Catalysed by steroid 22S-hydroxylase: 101304220; steroid 22S-hydroxylase: 101296274, 101308903.
(2) 22alpha-Hydroxy-campesterol <=> (22S)-22-Hydroxycampest-4-en-3-one. 22alpha-Hydroxy-campesterol + [Reduced NADPH---hemoprotein reductase] + Oxygen <=> (22S)-22-Hydroxycampest-4-en-3-one + [Oxidized NADPH---hemoprotein reductase] + 2 H2O (R07446, EC 1.14.19.79). Catalysed by 3beta,22alpha-dihydroxysteroid 3-dehydrogenase: 101301332.
(3) (22S)-22-Hydroxycampest-4-en-3-one <=> 22alpha-Hydroxy-5alpha-campestan-3-one. (22S)-22-Hydroxycampest-4-en-3-one + NADPH + H+ <=> 22alpha-Hydroxy-5alpha-campestan-3-one + NADP+ (R07447, EC 1.3.1.22). Catalysed by steroid 5-alpha-reductase: 101295242.
(4) 22alpha-Hydroxy-5alpha-campestan-3-one <=> 3-Dehydro-6-deoxoteasterone. 22alpha-Hydroxy-5alpha-campestan-3-one + [Reduced NADPH---hemoprotein reductase] + Oxygen <=> 3-Dehydro-6-deoxoteasterone + [Oxidized NADPH---hemoprotein reductase] + H2O (R07791, EC 1.14.14.147). Catalysed by 3-epi-6-deoxocathasterone 23-monooxygenase: 101302700; 3-epi-6-deoxocathasterone 23-monooxygenase: 101297721.
(5) 3-Dehydro-6-deoxoteasterone <=> 6-Deoxotyphasterol. Reaction R07473. No gene is listed for this step.
(6) 6-Deoxotyphasterol <=> 6-Deoxocastasterone. 6-Deoxotyphasterol + NADPH + H+ + Oxygen <=> 6-Deoxocastasterone + NADP+ + H2O (R07474, EC 1.14.-.-). Catalysed by typhasterol/6-deoxotyphasterol 2alpha-hydroxylase: 101301219, 101301702.
(7) 6-Deoxocastasterone <=> 6alpha-Hydroxycastasterone. 6-Deoxocastasterone + Oxygen + [Reduced NADPH---hemoprotein reductase] <=> 6alpha-Hydroxycastasterone + H2O + [Oxidized NADPH---hemoprotein reductase] (R07450, EC 1.14.14.179). Catalysed by brassinosteroid 6-oxygenase: 101313910.
(8) 6alpha-Hydroxycastasterone <=> Castasterone. 6alpha-Hydroxycastasterone + Oxygen + [Reduced NADPH---hemoprotein reductase] <=> Castasterone + 2 H2O + [Oxidized NADPH---hemoprotein reductase] (R07451, EC 1.14.14.179). Catalysed by brassinosteroid 6-oxygenase: 101313910.

C5 isoprenoid biosynthesis, mevalonate pathway (module M00095, complete in this genome)
(1) Acetyl-CoA <=> Acetoacetyl-CoA. Reaction R00238 (101302909, 101310430, 101292296, 101301154), as in step 28 of module M00087.
(2) Acetoacetyl-CoA + Acetyl-CoA <=> (S)-3-Hydroxy-3-methylglutaryl-CoA. (S)-3-Hydroxy-3-methylglutaryl-CoA + CoA <=> Acetyl-CoA + H2O + Acetoacetyl-CoA (R01978, EC 2.3.3.10). Catalysed by hydroxymethylglutaryl-CoA synthase: 101314462.
(3) (S)-3-Hydroxy-3-methylglutaryl-CoA <=> (R)-Mevalonate. (R)-Mevalonate + CoA + 2 NADP+ <=> (S)-3-Hydroxy-3-methylglutaryl-CoA + 2 NADPH + 2 H+ (R02082, EC 1.1.1.34). Catalysed by hydroxymethylglutaryl-CoA reductase (NADPH): 101292247, 101308137, 101308723, 101309304, 101314281, 105349649.
(4) (R)-Mevalonate <=> (R)-5-Phosphomevalonate. ATP + (R)-Mevalonate <=> ADP + (R)-5-Phosphomevalonate (R02245, EC 2.7.1.36). Catalysed by mevalonate kinase: 101299493.
(5) (R)-5-Phosphomevalonate <=> (R)-5-Diphosphomevalonate. ATP + (R)-5-Phosphomevalonate <=> ADP + (R)-5-Diphosphomevalonate (R03245, EC 2.7.4.2). Catalysed by phosphomevalonate kinase: 101290865.
(6) (R)-5-Diphosphomevalonate <=> Isopentenyl diphosphate. ATP + (R)-5-Diphosphomevalonate <=> ADP + Orthophosphate + Isopentenyl diphosphate + CO2 (R01121, EC 4.1.1.33). Catalysed by diphosphomevalonate decarboxylase: 101314409.
(7) Isopentenyl diphosphate <=> Dimethylallyl diphosphate. Reaction R01123 (101313998), as in step 8 of module M00096.

Tryptophan biosynthesis, chorismate => tryptophan (module M00023, complete in this genome)
(1) Chorismate <=> Anthranilate. Chorismate + Ammonia <=> Anthranilate + Pyruvate + H2O (R00985, EC 4.1.3.27). Catalysed by anthranilate synthase component I: 101295962, 101299282; anthranilate synthase component II: 101309440. Alternatively: Chorismate + L-Glutamine <=> Anthranilate + Pyruvate + L-Glutamate (R00986, EC 4.1.3.27). Catalysed by anthranilate synthase component I: 101295962, 101299282; anthranilate synthase component II: 101309440.
(2) Anthranilate <=> N-(5-Phospho-D-ribosyl)anthranilate. N-(5-Phospho-D-ribosyl)anthranilate + Diphosphate <=> Anthranilate + 5-Phospho-alpha-D-ribose 1-diphosphate (R01073, EC 2.4.2.18). Catalysed by anthranilate phosphoribosyltransferase: 101305663.
(3) N-(5-Phospho-D-ribosyl)anthranilate <=> 1-(2-Carboxyphenylamino)-1-deoxy-D-ribulose 5-phosphate (R03509, EC 5.3.1.24). Catalysed by phosphoribosylanthranilate isomerase: 101308275, 101308810.
(4) 1-(2-Carboxyphenylamino)-1-deoxy-D-ribulose 5-phosphate <=> Indoleglycerol phosphate. 1-(2-Carboxyphenylamino)-1-deoxy-D-ribulose 5-phosphate <=> Indoleglycerol phosphate + CO2 + H2O (R03508, EC 4.1.1.48). Catalysed by indole-3-glycerol phosphate synthase: 101311591.
(5) Indoleglycerol phosphate <=> L-Tryptophan. L-Serine + Indoleglycerol phosphate <=> L-Tryptophan + D-Glyceraldehyde 3-phosphate + H2O (R02722, EC 4.2.1.20). Catalysed by tryptophan synthase alpha chain: 101298079, 101299877, 101300159; tryptophan synthase beta chain: 101300988; tryptophan synthase beta chain: 101298443.

Ornithine biosynthesis, glutamate => ornithine (module M00028, complete in this genome)
(1) L-Glutamate <=> N-Acetyl-L-glutamate. Acetyl-CoA + L-Glutamate <=> CoA + N-Acetyl-L-glutamate (R00259, EC 2.3.1.1). Catalysed by glutamate N-acetyltransferase / amino-acid N-acetyltransferase: 101311203; amino-acid N-acetyltransferase: 101292459.
(2) N-Acetyl-L-glutamate <=> N-Acetyl-L-glutamate 5-phosphate. ATP + N-Acetyl-L-glutamate <=> ADP + N-Acetyl-L-glutamate 5-phosphate (R02649, EC 2.7.2.8). Catalysed by acetylglutamate kinase: 101305395.
(3) N-Acetyl-L-glutamate 5-phosphate <=> N-Acetyl-L-glutamate 5-semialdehyde. N-Acetyl-L-glutamate 5-semialdehyde + Orthophosphate + NADP+ <=> N-Acetyl-L-glutamate 5-phosphate + NADPH + H+ (R03443, EC 1.2.1.38). Catalysed by N-acetyl-gamma-glutamyl-phosphate reductase: 101300195.
(4) N-Acetyl-L-glutamate 5-semialdehyde <=> N-Acetylornithine. N-Acetylornithine + 2-Oxoglutarate <=> N-Acetyl-L-glutamate 5-semialdehyde + L-Glutamate (R02283, EC 2.6.1.11). Catalysed by acetylornithine aminotransferase: 101295312, 101307225.
(5) N-Acetylornithine <=> L-Ornithine. N-Acetylornithine + H2O <=> Acetate + L-Ornithine (R00669, EC 3.5.1.14, 3.5.1.16). Catalysed by acetylornithine deacetylase: 101310517; aminoacylase: 101297614, 101306972. Alternatively: N-Acetylornithine + L-Glutamate <=> L-Ornithine + N-Acetyl-L-glutamate (R02282, EC 2.3.1.35). Catalysed by glutamate N-acetyltransferase / amino-acid N-acetyltransferase: 101311203.

Pyrimidine degradation, uracil => beta-alanine, thymine => 3-aminoisobutanoate (module M00046, complete in this genome)
(1) Uracil <=> 5,6-Dihydrouracil. 5,6-Dihydrouracil + NADP+ <=> Uracil + NADPH + H+ (R00978, EC 1.3.1.2). Catalysed by dihydropyrimidine dehydrogenase (NADP+): 101301107.
(2) 5,6-Dihydrouracil <=> 3-Ureidopropionate. 5,6-Dihydrouracil + H2O <=> 3-Ureidopropionate (R02269, EC 3.5.2.2). Catalysed by dihydropyrimidinase: 101303008.
(3) 3-Ureidopropionate <=> beta-Alanine. 3-Ureidopropionate + H2O <=> beta-Alanine + CO2 + Ammonia (R00905, EC 3.5.1.6). Catalysed by beta-ureidopropionase: 101308038.
(4) New starting compound: Thymine <=> (R)-5,6-Dihydrothymine. (R)-5,6-Dihydrothymine + NADP+ <=> Thymine + NADPH + H+ (R01415, EC 1.3.1.2). Catalysed by dihydropyrimidine dehydrogenase (NADP+): 101301107.
(5) (R)-5,6-Dihydrothymine <=> (R)-3-Ureidoisobutyrate. (R)-5,6-Dihydrothymine + H2O <=> (R)-3-Ureidoisobutyrate (R03055, EC 3.5.2.2). Catalysed by dihydropyrimidinase: 101303008.
(6) (R)-3-Ureidoisobutyrate <=> (R)-3-Amino-2-methylpropanoate. (R)-3-Ureidoisobutyrate + H2O <=> (R)-3-Amino-2-methylpropanoate + CO2 + Ammonia (R04666, EC 3.5.1.6). Catalysed by beta-ureidopropionase: 101308038.

Glyoxylate cycle (module M00012, complete in this genome)
(1) Acetyl-CoA + Oxaloacetate <=> Citrate. Reaction R00351 (101299699, 101306555), as in step 1 of module M00009.
(2) Citrate <=> cis-Aconitate. Reaction R01325 (101291564, 101312476), as in step 2 of module M00009.
(3) cis-Aconitate <=> Isocitrate. Reaction R01900 (101291564, 101312476), as in step 2 of module M00009.
(4) Isocitrate <=> Glyoxylate. Isocitrate <=> Succinate + Glyoxylate (R00479, EC 4.1.3.1). Catalysed by isocitrate/methylisocitrate lyase: 101311703.
(5) Acetyl-CoA + Glyoxylate <=> (S)-Malate. (S)-Malate + CoA <=> Acetyl-CoA + H2O + Glyoxylate (R00472, EC 2.3.3.9). Catalysed by malate synthase: 101303992.
(6) (S)-Malate <=> Oxaloacetate. Reaction R00342 (101301095, 101304255, 101292674, 101302203, 101303225, 101310653, 101312517), as in step 10 of module M00009.

Threonine biosynthesis, aspartate => homoserine => threonine (module M00018, complete in this genome)
(1) L-Aspartate <=> 4-Phospho-L-aspartate. Reaction R00480 (101302187, 101314248, 101292645), as in step 1 of module M00527.
(2) 4-Phospho-L-aspartate <=> L-Aspartate 4-semialdehyde. Reaction R02291 (101292991), as in step 2 of module M00527.
(3) L-Aspartate 4-semialdehyde <=> L-Homoserine. L-Homoserine + NAD+ <=> L-Aspartate 4-semialdehyde + NADH + H+ (R01773, EC 1.1.1.3). Catalysed by bifunctional aspartokinase / homoserine dehydrogenase 1: 101292645. Alternatively: L-Homoserine + NADP+ <=> L-Aspartate 4-semialdehyde + NADPH + H+ (R01775, EC 1.1.1.3). Catalysed by bifunctional aspartokinase / homoserine dehydrogenase 1: 101292645.
(4) L-Homoserine <=> O-Phospho-L-homoserine. ATP + L-Homoserine <=> ADP + O-Phospho-L-homoserine (R01771, EC 2.7.1.39). Catalysed by homoserine kinase: 101311541.
(5) O-Phospho-L-homoserine <=> L-Threonine. O-Phospho-L-homoserine + H2O <=> L-Threonine + Orthophosphate (R01466, EC 4.2.3.1). Catalysed by threonine synthase: 101305202, 101306676.

C4-dicarboxylic acid cycle, NAD - malic enzyme type (module M00171, complete in this genome)
(1) Phosphoenolpyruvate <=> Oxaloacetate. Orthophosphate + Oxaloacetate <=> H2O + Phosphoenolpyruvate + CO2 (R00345, EC 4.1.1.31). Catalysed by phosphoenolpyruvate carboxylase: 101292407, 101300243, 101307132, 101309134.
(2) Oxaloacetate <=> L-Aspartate. L-Aspartate + 2-Oxoglutarate <=> Oxaloacetate + L-Glutamate (R00355, EC 2.6.1.1). Catalysed by aspartate aminotransferase, chloroplastic: 101292666; aspartate aminotransferase, cytoplasmic: 101309212, 101309790; aspartate aminotransferase, mitochondrial: 101311687.
(3) L-Aspartate <=> Oxaloacetate. Reaction R00355 (101292666, 101309212, 101309790, 101311687), as in step 2 of module M00171.
(4) Oxaloacetate <=> (S)-Malate. Reaction R00342 (101301095, 101304255, 101292674, 101302203, 101303225, 101310653, 101312517), as in step 10 of module M00009.
(5) (S)-Malate <=> Pyruvate. (S)-Malate + NAD+ <=> Pyruvate + CO2 + NADH + H+ (R00214, EC 1.1.1.39). Catalysed by malate dehydrogenase (decarboxylating): 101311315, 101311414.
(6) Pyruvate <=> L-Alanine. L-Alanine + 2-Oxoglutarate <=> Pyruvate + L-Glutamate (R00258, EC 2.6.1.2). Catalysed by alanine transaminase: 101294194; glutamate--glyoxylate aminotransferase: 101304831.
(7) L-Alanine <=> Pyruvate. Reaction R00258 (101294194, 101304831), as in step 6 of module M00171.
(8) Pyruvate <=> Phosphoenolpyruvate. ATP + Pyruvate + Orthophosphate <=> AMP + Phosphoenolpyruvate + Diphosphate (R00206, EC 2.7.9.1). Catalysed by pyruvate, orthophosphate dikinase: 101310888.

Pyrimidine deoxyribonucleotide biosynthesis, UDP => dTTP (module M00938, complete in this genome)
(1) UDP <=> dUDP. Reaction R02018 (101311513, 101294550, 101313532), as in step 7 of module M00053.
(2) dUDP <=> dUTP. Reaction R02331 (101301838, 101312573, 105349266), as in step 8 of module M00053.
(3) dUTP <=> dUMP. dUTP + H2O <=> dUMP + Diphosphate (R02100, EC 3.6.1.23). Catalysed by dUTP diphosphatase: 101301645.
(4) dUMP <=> dTMP. dUMP + 5,10-Methylenetetrahydrofolate <=> Dihydrofolate + dTMP (R02101, EC 2.1.1.45). Catalysed by dihydrofolate reductase / thymidylate synthase: 101310472.
(5) dTMP <=> dTDP. ATP + dTMP <=> ADP + dTDP (R02094, EC 2.7.4.9). Catalysed by dTMP kinase: 101298916.
(6) dTDP <=> dTTP. ATP + dTDP <=> ADP + dTTP (R02093, EC 2.7.4.6). Catalysed by nucleoside-diphosphate kinase: 101301838, 101312573, 105349266.

Thiamine biosynthesis, plants, AIR (+ NAD+) => TMP/thiamine/TPP (module M00897, complete in this genome)
(1) Glycine + NAD+ <=> ADP-5-ethyl-4-methylthiazole-2-carboxylate. NAD+ + Glycine + [Protein]-L-cysteine <=> ADP-5-ethyl-4-methylthiazole-2-carboxylate + Nicotinamide + [Protein]-dehydroalanine + 3 H2O (R10685, EC 2.4.2.60). Catalysed by cysteine-dependent adenosine diphosphate thiazole synthase: 101298688, 101299651.
(2) ADP-5-ethyl-4-methylthiazole-2-carboxylate <=> 2-(2-Carboxy-4-methylthiazol-5-yl)ethyl phosphate. Reaction R10711. No gene is listed for this step.
(3) New starting compound: Aminoimidazole ribotide <=> 4-Amino-2-methyl-5-(phosphooxymethyl)pyrimidine. Aminoimidazole ribotide + S-Adenosyl-L-methionine <=> 4-Amino-2-methyl-5-(phosphooxymethyl)pyrimidine + 5'-Deoxyadenosine + L-Methionine + Formate + CO (R03472, EC 4.1.99.17). Catalysed by phosphomethylpyrimidine synthase: 101314730.
(4) 4-Amino-2-methyl-5-(phosphooxymethyl)pyrimidine <=> 4-Amino-5-hydroxymethyl-2-methylpyrimidine diphosphate. ATP + 4-Amino-2-methyl-5-(phosphooxymethyl)pyrimidine <=> ADP + 4-Amino-5-hydroxymethyl-2-methylpyrimidine diphosphate (R04509, EC 2.7.4.7). Catalysed by hydroxymethylpyrimidine kinase / phosphomethylpyrimidine kinase / thiamine-phosphate diphosphorylase: 101301972.
(5) 4-Amino-5-hydroxymethyl-2-methylpyrimidine diphosphate + 2-(2-Carboxy-4-methylthiazol-5-yl)ethyl phosphate <=> Thiamin monophosphate. 4-Amino-5-hydroxymethyl-2-methylpyrimidine diphosphate + 2-(2-Carboxy-4-methylthiazol-5-yl)ethyl phosphate <=> Thiamin monophosphate + Diphosphate + CO2 (R10712, EC 2.5.1.3). Catalysed by hydroxymethylpyrimidine kinase / phosphomethylpyrimidine kinase / thiamine-phosphate diphosphorylase: 101301972.
(6) Thiamin monophosphate <=> Thiamine. Thiamin monophosphate + H2O <=> Thiamine + Orthophosphate (R02135, EC 3.1.3.100). Catalysed by ribosome biogenesis GTPase / thiamine phosphate phosphatase: 101305720; thiamine phosphate phosphatase / amino-HMP aminohydrolase: 101297743, 101303867.
(7) Thiamine <=> Thiamin diphosphate. ATP + Thiamine <=> AMP + Thiamin diphosphate (R00619, EC 2.7.6.2). Catalysed by thiamine pyrophosphokinase: 101303871.

Guanine ribonucleotide biosynthesis, IMP => GDP,GTP (module M00050, complete in this genome)
(1) IMP <=> Xanthosine 5'-phosphate. IMP + NAD+ + H2O <=> Xanthosine 5'-phosphate + NADH + H+ (R01130, EC 1.1.1.205). Catalysed by IMP dehydrogenase: 101300659.
(2) Xanthosine 5'-phosphate <=> GMP. ATP + Xanthosine 5'-phosphate + Ammonia <=> AMP + Diphosphate + GMP (R01230, EC 6.3.5.2). Catalysed by GMP synthase (glutamine-hydrolysing): 101314567. Alternatively: ATP + Xanthosine 5'-phosphate + L-Glutamine + H2O <=> AMP + Diphosphate + GMP + L-Glutamate (R01231, EC 6.3.5.2). Catalysed by GMP synthase (glutamine-hydrolysing): 101314567.
(3) GMP <=> GDP. ATP + GMP <=> ADP + GDP (R00332, EC 2.7.4.8). Catalysed by guanylate kinase: 101296255, 101315426.
(4) GDP <=> GTP. ATP + GDP <=> ADP + GTP (R00330, EC 2.7.4.6). Catalysed by nucleoside-diphosphate kinase: 101301838, 101312573, 105349266.

Pyrimidine ribonucleotide biosynthesis, UMP => UDP/UTP,CDP/CTP (module M00052, complete in this genome)
(1) UMP <=> UDP. ATP + UMP <=> ADP + UDP (R00158, EC 2.7.4.14, 2.7.4.22). Catalysed by uridylate kinase: 101314514; UMP-CMP kinase: 101302371.
(2) UDP <=> UTP. ATP + UDP <=> ADP + UTP (R00156, EC 2.7.4.6). Catalysed by nucleoside-diphosphate kinase: 101301838, 101312573, 105349266.
(3) UTP <=> CTP. ATP + UTP + Ammonia <=> ADP + Orthophosphate + CTP (R00571, EC 6.3.4.2). Catalysed by CTP synthase: 101298776, 101300223, 101305562. Alternatively: ATP + UTP + L-Glutamine + H2O <=> ADP + Orthophosphate + CTP + L-Glutamate (R00573, EC 6.3.4.2). Catalysed by CTP synthase: 101298776, 101300223, 101305562.
(4) CTP <=> CDP. ATP + CDP <=> ADP + CTP (R00570, EC 2.7.4.6). Catalysed by nucleoside-diphosphate kinase: 101301838, 101312573, 105349266.

Flavanone biosynthesis, phenylalanine => naringenin (module M00137, complete in this genome)
(1) L-Phenylalanine <=> trans-Cinnamate. Reaction R00697 (101292546, 101315259), as in step 1 of module M00039.
(2) trans-Cinnamate <=> 4-Coumarate. Reaction R02253 (101294342, 101306528), as in step 2 of module M00039.
(3) 4-Coumarate <=> p-Coumaroyl-CoA. Reaction R01616 (101291845, 101296522, 101297466, 101299638, 101304567, 101304645, 101312548, 101313178), as in step 4 of module M00039.
(4) p-Coumaroyl-CoA <=> Naringenin chalcone. p-Coumaroyl-CoA + 3 Malonyl-CoA <=> Naringenin chalcone + 4 CoA + 3 CO2 (R01613, EC 2.3.1.74). Catalysed by chalcone synthase: 101298162, 101298456.
(5) Naringenin chalcone <=> Naringenin. Naringenin <=> Naringenin chalcone (R02446, EC 5.5.1.6). Catalysed by chalcone isomerase: 101292744, 101305307.

NAD biosynthesis, aspartate => quinolinate => NAD (module M00115, complete in this genome)
(1) L-Aspartate <=> Iminoaspartate. L-Aspartate + Oxygen <=> Iminoaspartate + Hydrogen peroxide (R00481, EC 1.4.3.16). Catalysed by L-aspartate oxidase: 101295256.
(2) Iminoaspartate <=> Quinolinate. Quinolinate + 2 H2O + Orthophosphate <=> Iminoaspartate + Glycerone phosphate (R04292, EC 2.5.1.72). Catalysed by quinolinate synthase: 101313707.
(3) Quinolinate <=> Nicotinate D-ribonucleotide. Nicotinate D-ribonucleotide + Diphosphate + CO2 <=> Quinolinate + 5-Phospho-alpha-D-ribose 1-diphosphate (R03348, EC 2.4.2.19). Catalysed by nicotinate-nucleotide pyrophosphorylase (carboxylating): 101297824.
(4) Nicotinate D-ribonucleotide <=> Deamino-NAD+. ATP + Nicotinate D-ribonucleotide <=> Diphosphate + Deamino-NAD+ (R03005, EC 2.7.7.1, 2.7.7.18). Catalysed by nicotinamide mononucleotide adenylyltransferase: 101297705.
(5) Deamino-NAD+ <=> NAD+. ATP + Deamino-NAD+ + L-Glutamine + H2O <=> AMP + Diphosphate + NAD+ + L-Glutamate (R00257, EC 6.3.5.1). Catalysed by NAD+ synthase (glutamine-hydrolysing): 101310900.

Coenzyme A biosynthesis, pantothenate => CoA (module M00120, complete in this genome)
(1) Pantothenate <=> D-4'-Phosphopantothenate. ATP + Pantothenate <=> ADP + D-4'-Phosphopantothenate (R03018, EC 2.7.1.33). Catalysed by type II pantothenate kinase: 101307582.
(2) D-4'-Phosphopantothenate <=> (R)-4'-Phosphopantothenoyl-L-cysteine. ATP + D-4'-Phosphopantothenate + L-Cysteine <=> AMP + Diphosphate + (R)-4'-Phosphopantothenoyl-L-cysteine (R04230, EC 6.3.2.51). Catalysed by phosphopantothenate---cysteine ligase (ATP): 101302311.
(3) (R)-4'-Phosphopantothenoyl-L-cysteine <=> Pantetheine 4'-phosphate. (R)-4'-Phosphopantothenoyl-L-cysteine <=> Pantetheine 4'-phosphate + CO2 (R03269, EC 4.1.1.36). Catalysed by phosphopantothenoylcysteine decarboxylase: 101303124.
(4) Pantetheine 4'-phosphate <=> Dephospho-CoA. ATP + Pantetheine 4'-phosphate <=> Diphosphate + Dephospho-CoA (R03035, EC 2.7.7.3). Catalysed by pantetheine-phosphate adenylyltransferase: 105349276.
(5) Dephospho-CoA <=> CoA. ATP + Dephospho-CoA <=> ADP + CoA (R00130, EC 2.7.1.24). Catalysed by dephospho-CoA kinase: 101292776, 101308744.

Biotin biosynthesis, pimeloyl-ACP/CoA => biotin (module M00123, complete in this genome)
(1) Pimeloyl-[acyl-carrier protein] <=> 8-Amino-7-oxononanoate. Pimeloyl-[acyl-carrier protein] + L-Alanine <=> 8-Amino-7-oxononanoate + Acyl-carrier protein + CO2 (R10124, EC 2.3.1.47). Catalysed by 8-amino-7-oxononanoate synthase: 101306767.
(2) New starting compound: Pimeloyl-CoA <=> 8-Amino-7-oxononanoate. Pimeloyl-CoA + L-Alanine <=> 8-Amino-7-oxononanoate + CoA + CO2 (R03210, EC 2.3.1.47). Catalysed by 8-amino-7-oxononanoate synthase: 101306767.
(3) 8-Amino-7-oxononanoate <=> 7,8-Diaminononanoate. S-Adenosyl-L-methionine + 8-Amino-7-oxononanoate <=> S-Adenosyl-4-methylthio-2-oxobutanoate + 7,8-Diaminononanoate (R03231, EC 2.6.1.62). Catalysed by bifunctional dethiobiotin synthetase / spermidine---8-amino-7-oxononanoate transaminase: 101311473.
(4) 7,8-Diaminononanoate <=> Dethiobiotin. ATP + 7,8-Diaminononanoate + CO2 <=> ADP + Orthophosphate + Dethiobiotin (R03182, EC 6.3.3.3). Catalysed by bifunctional dethiobiotin synthetase / spermidine---8-amino-7-oxononanoate transaminase: 101311473.
(5) Dethiobiotin <=> Biotin. Dethiobiotin + Sulfur donor + 2 S-Adenosyl-L-methionine + 2 e- + 2 H+ <=> Biotin + 2 L-Methionine + 2 5'-Deoxyadenosine (R01078, EC 2.8.1.6). Catalysed by biotin synthase: 101295323.

Sphingosine biosynthesis (module M00099, complete in this genome)
(1) Palmitoyl-CoA <=> 3-Dehydrosphinganine. Palmitoyl-CoA + L-Serine <=> 3-Dehydrosphinganine + CoA + CO2 (R01281, EC 2.3.1.50). Catalysed by serine palmitoyltransferase: 101297314, 101301030.
(2) 3-Dehydrosphinganine <=> Sphinganine. Sphinganine + NADP+ <=> 3-Dehydrosphinganine + NADPH + H+ (R02978, EC 1.1.1.102). Catalysed by 3-dehydrosphinganine reductase: 101309820.
(3) Sphinganine <=> Dihydroceramide. Acyl-CoA + Sphinganine <=> CoA + Dihydroceramide (R06517, EC 2.3.1.291). Catalysed by ceramide synthase: 101294739.
(4) Dihydroceramide <=> N-Acylsphingosine. Dihydroceramide + 2 Ferrocytochrome b5 + Oxygen + 2 H+ <=> N-Acylsphingosine + 2 Ferricytochrome b5 + 2 H2O (R06519, EC 1.14.19.17). Catalysed by sphingolipid 4-desaturase/C4-monooxygenase: 101307465.
(5) N-Acylsphingosine <=> Sphingosine. N-Acylsphingosine + H2O <=> Fatty acid + Sphingosine (R01494, EC 3.5.1.23). Catalysed by neutral ceramidase: 101301364, 101311549.

N-glycan precursor trimming (module M00073, complete in this genome)
(1) (Glc)3 (GlcNAc)2 (Man)9 (Asn)1 <=> (Glc)2 (GlcNAc)2 (Man)9 (Asn)1. H2O + G00009 <=> beta-D-Glucose + G00171 (R05979, EC 3.2.1.106). Catalysed by mannosyl-oligosaccharide glucosidase: 101304833.
(2) (Glc)2 (GlcNAc)2 (Man)9 (Asn)1 <=> (Glc)1 (GlcNAc)2 (Man)9 (Asn)1. H2O + G00171 <=> D-Glucose + G00010 (R05980, EC 3.2.1.207). Catalysed by mannosyl-oligosaccharide alpha-1,3-glucosidase: 101301541.
(3) (Glc)1 (GlcNAc)2 (Man)9 (Asn)1 <=> (GlcNAc)2 (Man)9 (Asn)1. H2O + G00010 <=> D-Glucose + G00011 (R05981, EC 3.2.1.207). Catalysed by mannosyl-oligosaccharide alpha-1,3-glucosidase: 101301541.
(4) (GlcNAc)2 (Man)9 (Asn)1 <=> (GlcNAc)2 (Man)8 (Asn)1. H2O + G00011 <=> D-Mannose + G10694 (R06722, EC 3.2.1.209). Catalysed by endoplasmic reticulum Man9GlcNAc2 1,2-alpha-mannosidase: 101313190.
(5) (GlcNAc)2 (Man)8 (Asn)1 <=> (GlcNAc)2 (Man)5 (Asn)1. G10694 + 3 H2O <=> G00012 + 3 D-Mannose (R12479, EC 3.2.1.113). Catalysed by mannosyl-oligosaccharide alpha-1,2-mannosidase: 101292230, 101305552.

Glycogen biosynthesis, glucose-1P => glycogen/starch (module M00854, complete in this genome)
(1) D-Glucose 1-phosphate <=> UDP-glucose. UTP + D-Glucose 1-phosphate <=> Diphosphate + UDP-glucose (R00289, EC 2.7.7.64, 2.7.7.9). Catalysed by UTP--glucose-1-phosphate uridylyltransferase: 101292634, 101297878; UDP-sugar pyrophosphorylase: 101297604; UTP---glucose-1-phosphate uridylyltransferase: 101304420.
(2) UDP-glucose <=> Amylose. UDP-glucose + Amylose <=> UDP + Amylose (R00292, EC 2.4.1.242). Catalysed by granule-bound starch synthase: 101296800, 101298961.
(3) From the substrate of step 1: D-Glucose 1-phosphate <=> ADP-glucose. ATP + D-Glucose 1-phosphate <=> Diphosphate + ADP-glucose (R00948, EC 2.7.7.27). Catalysed by glucose-1-phosphate adenylyltransferase: 101292866, 101295149, 101295282, 101297090, 101308455.
(4) ADP-glucose <=> Amylose. ADP-glucose + Amylose <=> ADP + Amylose (R02421, EC 2.4.1.21, 2.4.1.242). Catalysed by starch synthase: 101290850, 101291765, 101293372, 101303647, 101307094, 101314586; granule-bound starch synthase: 101296800, 101298961.
(5) Amylose <=> Starch (R02110, EC 2.4.1.18). Catalysed by 1,4-alpha-glucan branching enzyme: 101290832, 101291398, 101292919, 101306710.

Molybdenum cofactor biosynthesis, GTP => molybdenum cofactor (module M00880, complete in this genome)
(1) GTP <=> (8S)-3',8-Cyclo-7,8-dihydroguanosine 5'-triphosphate. GTP + S-Adenosyl-L-methionine + Reduced acceptor <=> (8S)-3',8-Cyclo-7,8-dihydroguanosine 5'-triphosphate + 5'-Deoxyadenosine + L-Methionine + Acceptor (R09394, EC 4.1.99.22). Catalysed by GTP 3',8-cyclase: 101301532.
(2) (8S)-3',8-Cyclo-7,8-dihydroguanosine 5'-triphosphate <=> Precursor Z. (8S)-3',8-Cyclo-7,8-dihydroguanosine 5'-triphosphate + H2O <=> Precursor Z + Diphosphate (R11372, EC 4.6.1.17). Catalysed by cyclic pyranopterin monophosphate synthase: 101311125.
(3) Precursor Z <=> Molybdopterin. Precursor Z + 2 Thiocarboxy-[sulfur-carrier protein] <=> Molybdopterin + 2 Sulfur-carrier protein (R09395, EC 2.8.1.12). Catalysed by molybdopterin synthase catalytic subunit: 101307434.
(4) Molybdopterin <=> Adenylated molybdopterin. ATP + Molybdopterin <=> Diphosphate + Adenylated molybdopterin (R09726, EC 2.7.7.75). Catalysed by gephyrin: 101310284.
(5) Adenylated molybdopterin <=> Molybdoenzyme molybdenum cofactor. Adenylated molybdopterin + Molybdate <=> Molybdoenzyme molybdenum cofactor + AMP + H2O (R09735, EC 2.10.1.1). Catalysed by gephyrin: 101310284.

Adenine ribonucleotide biosynthesis, IMP => ADP,ATP (module M00049, complete in this genome)
(1) IMP <=> N6-(1,2-Dicarboxyethyl)-AMP. GTP + IMP + L-Aspartate <=> GDP + Orthophosphate + N6-(1,2-Dicarboxyethyl)-AMP (R01135, EC 6.3.4.4). Catalysed by adenylosuccinate synthase: 101290927, 105349366.
(2) N6-(1,2-Dicarboxyethyl)-AMP <=> AMP. N6-(1,2-Dicarboxyethyl)-AMP <=> Fumarate + AMP (R01083, EC 4.3.2.2). Catalysed by adenylosuccinate lyase: 101290869, 101308775.
(3) AMP <=> ADP. ATP + AMP <=> 2 ADP (R00127, EC 2.7.4.3). Catalysed by adenylate kinase: 101293625, 101295251, 101295585, 101296586, 101310115, 101312094; adenylate kinase: 101293302.
(4) ADP <=> ATP. ATP + NDP <=> ADP + Nucleoside triphosphate (R00331, EC 2.7.4.6). Catalysed by nucleoside-diphosphate kinase: 101301838, 101312573, 105349266.

Abscisic acid biosynthesis, plants, 9'-cis-neoxanthin/9-cis-violaxanthin => abscisic acid (module M00372, complete in this genome)
(1) 9'-cis-Neoxanthin <=> Xanthoxin. 9'-cis-Neoxanthin + Oxygen <=> Xanthoxin + C25-Allenic-apo-aldehyde (R06952, EC 1.13.11.51). Catalysed by 9-cis-epoxycarotenoid dioxygenase: 101292752, 101293791, 101311757, 101315210.
(2) New starting compound: 9-cis-Violaxanthin <=> Xanthoxin. 9-cis-Violaxanthin + Oxygen <=> Xanthoxin + C25-Epoxy-apo-aldehyde (R06953, EC 1.13.11.51). Catalysed by 9-cis-epoxycarotenoid dioxygenase: 101292752, 101293791, 101311757, 101315210.
(3) Xanthoxin <=> Abscisic aldehyde. Xanthoxin + NAD+ <=> Abscisic aldehyde + NADH + H+ (R06954, EC 1.1.1.288). Catalysed by xanthoxin dehydrogenase: 101292810.
(4) Abscisic aldehyde <=> Abscisate. Abscisic aldehyde + H2O + Oxygen <=> Abscisate + Hydrogen peroxide (R06957, EC 1.2.3.14). Catalysed by abscisic-aldehyde oxidase: 101299368.

C4-dicarboxylic acid cycle, NADP - malic enzyme type (module M00172, complete in this genome)
(1) Phosphoenolpyruvate <=> Oxaloacetate. Reaction R00345 (101292407, 101300243, 101307132, 101309134), as in step 1 of module M00171.
(2) Oxaloacetate <=> (S)-Malate. (S)-Malate + NADP+ <=> Oxaloacetate + NADPH + H+ (R00343, EC 1.1.1.82). Catalysed by malate dehydrogenase (NADP+): 101299807.
(3) (S)-Malate <=> Pyruvate + CO2. (S)-Malate + NADP+ <=> Pyruvate + CO2 + NADPH + H+ (R00216, EC 1.1.1.40). Catalysed by malate dehydrogenase (oxaloacetate-decarboxylating)(NADP+): 101294292, 101297400, 101305570.
(4) Pyruvate <=> Phosphoenolpyruvate. Reaction R00206 (101310888), as in step 8 of module M00171.

Glycine cleavage system (module M00621, complete in this genome)
(1) Glycine + Lipoylprotein <=> [Protein]-S8-aminomethyldihydrolipoyllysine + CO2 (R03425, EC 1.4.4.2). Catalysed by glycine cleavage system P protein (glycine dehydrogenase): 101308733.
(2) [Protein]-S8-aminomethyldihydrolipoyllysine + Tetrahydrofolate <=> Dihydrolipoylprotein + 5,10-Methylenetetrahydrofolate + Ammonia (R04125, EC 2.1.2.10). Catalysed by glycine cleavage system T protein (aminomethyltransferase): 101297911.
(3) Dihydrolipoylprotein <=> Lipoylprotein. Dihydrolipoylprotein + NAD+ <=> Lipoylprotein + NADH + H+ (R03815, EC 1.8.1.4). Catalysed by dihydrolipoyl dehydrogenase: 101293278, 101312911.
(4) From the substrate of step 2: Glycine + Tetrahydrofolate <=> Ammonia + 5,10-Methylenetetrahydrofolate. Reaction R01221 (101308733, 101293278, 101312911, 101297911, 101311118, 101314442, 101314855), as in step 10 of module M00532.

Leucine biosynthesis, 2-oxoisovalerate => 2-oxoisocaproate (module M00432, complete in this genome)
(1) 3-Methyl-2-oxobutanoic acid + Acetyl-CoA <=> alpha-Isopropylmalate. alpha-Isopropylmalate + CoA <=> Acetyl-CoA + 3-Methyl-2-oxobutanoic acid + H2O (R01213, EC 2.3.3.13). Catalysed by 2-isopropylmalate synthase: 101301136, 101309776.
(2) alpha-Isopropylmalate => (2R,3S)-3-Isopropylmalate. alpha-Isopropylmalate <=> 2-Isopropylmaleate + H2O (R03968, EC 4.2.1.33). Catalysed by 3-isopropylmalate/(R)-2-methylmalate dehydratase large subunit: 101307387, 101307683; 3-isopropylmalate/(R)-2-methylmalate dehydratase small subunit: 101296297. Then: (2R,3S)-3-Isopropylmalate <=> 2-Isopropylmaleate + H2O (R04001, EC 4.2.1.33). Catalysed by 3-isopropylmalate/(R)-2-methylmalate dehydratase large subunit: 101307387, 101307683; 3-isopropylmalate/(R)-2-methylmalate dehydratase small subunit: 101296297.
(3) (2R,3S)-3-Isopropylmalate <=> 4-Methyl-2-oxopentanoate. (2R,3S)-3-Isopropylmalate + NAD+ <=> (2S)-2-Isopropyl-3-oxosuccinate + NADH + H+ (R04426, EC 1.1.1.85). Catalysed by 3-isopropylmalate dehydrogenase: 101300405. Then: 4-Methyl-2-oxopentanoate + CO2 <=> (2S)-2-Isopropyl-3-oxosuccinate (R01652). Non-enzymatic.

Fatty acid biosynthesis, initiation (module M00082, complete in this genome)
(1) Acetyl-CoA <=> Malonyl-CoA. ATP + Acetyl-CoA + HCO3- <=> ADP + Orthophosphate + Malonyl-CoA (R00742, EC 6.4.1.2). Catalysed by acetyl-CoA carboxylase, biotin carboxylase subunit: 101306237; acetyl-CoA carboxylase carboxyl transferase subunit alpha: 101299334, 101311297; acetyl-CoA carboxylase carboxyl transferase subunit beta: accD (10251528); acetyl-CoA carboxylase biotin carboxyl carrier protein: 101296789; acetyl-CoA carboxylase / biotin carboxylase 1: 101304097.
(2) Malonyl-CoA <=> Malonyl-[acyl-carrier protein]. Malonyl-CoA + Acyl-carrier protein <=> CoA + Malonyl-[acyl-carrier protein] (R01626, EC 2.3.1.39). Catalysed by [acyl-carrier-protein] S-malonyltransferase: 101307471.
(3) From the substrate of step 1: Acetyl-CoA <=> Acetyl-[acyl-carrier protein]. Reaction R01624. No gene is listed for this step.
(4) Acetyl-[acyl-carrier protein] + Malonyl-[acyl-carrier protein] <=> Acetoacetyl-[acp]. Reaction R04355 (101293992, 101304414, 101310525, 101313775, 101315077), as in step 1 of module M00083.
